Cardiolipin Biosynthesis CL(a-13:0/15:0/17:0/21:0) (SMP0232023)

Organism: Homo sapiens
Category: Metabolite Pathway / Metabolic

Summary
Cardiolipin (CL) is an important component of the inner mitochondrial membrane where it constitutes about 20% of the total lipid composition. It is essential for the optimal function of numerous enzymes that are involved in mitochondrial energy metabolism (Wikipedia). Cardiolipin biosynthesis occurs mainly in the mitochondria, but there also exists an alternative synthesis route for CDP-diacylglycerol that takes place in the endoplasmic reticulum. This second route may supplement this pathway. All membrane-localized enzymes are coloured dark green in the image. First, dihydroxyacetone phosphate (or glycerone phosphate) from glycolysis is used by the cytosolic enzyme glycerol-3-phosphate dehydrogenase [NAD(+)] to synthesize sn-glycerol 3-phosphate. Second, the mitochondrial outer membrane enzyme glycerol-3-phosphate acyltransferase esterifies an acyl-group to the sn-1 position of sn-glycerol 3-phosphate to form 1-acyl-sn-glycerol 3-phosphate (lysophosphatidic acid or LPA). Third, the enzyme 1-acyl-sn-glycerol-3-phosphate acyltransferase converts LPA into phosphatidic acid (PA or 1,2-diacyl-sn-glycerol 3-phosphate) by esterifying an acyl-group to the sn-2 position of the glycerol backbone. PA is then transferred to the inner mitochondrial membrane to continue cardiolipin synthesis. Fourth, magnesium-dependent phosphatidate cytidylyltransferase catalyzes the conversion of PA into CDP-diacylglycerol. Fifth, CDP-diacylglycerol--glycerol-3-phosphate 3-phosphatidyltransferase synthesizes phosphatidylglycerophosphate (PGP). Sixth, phosphatidylglycerophosphatase and protein-tyrosine phosphatase dephosphorylates PGP to form phosphatidylglycerol (PG). Last, cardiolipin synthase catalyzes the synthesis of cardiolipin by transferring a phosphatidyl group from a second CDP-diacylglycerol to PG. It requires a divalent metal cation cofactor.

Proteins
Glycerol-3-phosphate dehydrogenase [NAD(+)], cytoplasmic (GPD1, P21695); 1-Acyl-sn-glycerol-3-phosphate acyltransferase epsilon (AGPAT5, Q9NUQ2); Phosphatidate cytidylyltransferase 2 (CDS2, O95674); CDP-diacylglycerol--glycerol-3-phosphate 3-phosphatidyltransferase, mitochondrial (PGS1, Q32NB8); Phosphatidylglycerophosphatase and protein-tyrosine phosphatase 1 (PTPMT1, Q8WUK0); Cardiolipin synthase (CRLS1, Q9UJA2); Glycerol-3-phosphate acyltransferase

Genes in the diagram
GPAM

Metabolites
Anteisotridecanoyl-CoA; Coenzyme A; Cytidine monophosphate; Cytidine triphosphate; Dihydroxyacetone phosphate; Glycerol 3-phosphate; Hydrogen Ion; LysoPA(a-13:0/0:0); NAD; NADH; Pentadecanoyl-CoA; PG(16:0/16:0); Phosphate; Pyrophosphate; Water

Reactions among these elements
1. Dihydroxyacetone phosphate + NADH => Glycerol 3-phosphate + NAD; catalyst: Glycerol-3-phosphate dehydrogenase [NAD(+)], cytoplasmic (GPD1)
2. Anteisotridecanoyl-CoA + Glycerol 3-phosphate => Coenzyme A + LysoPA(a-13:0/0:0); catalyst: Glycerol-3-phosphate acyltransferase (GPAM)

References
PMID 16678169, PMID 21173190, PMID 22409430, PMID 18238778, PMID 16460752, PMID 24549054, PMID 7772607, PMID 14702039, PMID 17974005